Biotin metabolism in Chlamydomonas reinhardtii
Subsystem of C_reinhardtii_iCre1355_auto (ankueken/concordant_complexes), a genome-scale metabolic model of Chlamydomonas reinhardtii. It holds 18 reactions and 16 genes.

reaction | equation | compartment | EC | gene rule | PMID
Malonyl-CoA methyltransferase | S-Adenosyl-L-methionine + Malonyl-CoA => S-Adenosyl-L-homocysteine + H+ + malonyl-CoA methyl ester | mitochondria | - | - | -
3-Oxo-glutaryl-[ACP] methyl ester synthase | Malonyl-[acyl-carrier protein] + malonyl-CoA methyl ester => CO2 + CoA + H+ + 3-Oxo-glutaryl-[acyl-carrier protein] methyl ester | mitochondria | - | Cre10.g438050.t1.1 or Cre17.g722150.t1.2 or Cre04.g216950.t1.2 or Cre07.g335300.t1.2 or (Cre11.g467723.t1.1 or Cre11.g467723.t2.1) | -
3-Oxo-glutaryl-[ACP] methyl ester reductase | H+ + NADPH + 3-Oxo-glutaryl-[acyl-carrier protein] methyl ester => 3-Hydroxyglutaryl-[acyl-carrier protein] methyl ester + NADP+ | mitochondria | - | Cre03.g172000.t1.2 or Cre03.g213313.t1.1 or Cre01.g047600.t1.2 | -
3-Oxo-glutaryl-[ACP] methyl ester dehydratase | 3-Hydroxyglutaryl-[acyl-carrier protein] methyl ester => Enoylglutaryl-[acyl-carrier protein] methyl ester + H2O | mitochondria | 4.2.1.59 | Cre03.g208050.t1.2 | -
Enoylglutaryl-[ACP] methyl ester reductase | Enoylglutaryl-[acyl-carrier protein] methyl ester + H+ + NADPH => Glutaryl-[acyl-carrier protein] methyl ester + NADP+ | mitochondria | 1.3.1.10 | Cre06.g294950.t1.1 | -
3-Oxo-pimeloyl-[ACP] methyl ester synthase | Glutaryl-[acyl-carrier protein] methyl ester + Malonyl-[acyl-carrier protein] => acyl carrier protein + CO2 + 3-Oxo-pimeloyl-[acyl-carrier protein] methyl ester | mitochondria | - | Cre10.g438050.t1.1 or Cre17.g722150.t1.2 or Cre04.g216950.t1.2 or Cre07.g335300.t1.2 or (Cre11.g467723.t1.1 or Cre11.g467723.t2.1) | -
3-Oxo-pimeloyl-[ACP] methyl ester reductase | H+ + NADPH + 3-Oxo-pimeloyl-[acyl-carrier protein] methyl ester => 3-Hydroxypimeloyl-[acyl-carrier protein] methyl ester + NADP+ | mitochondria | - | Cre03.g172000.t1.2 or Cre03.g213313.t1.1 or Cre01.g047600.t1.2 | -
3-Oxo-pimeloyl-[ACP] methyl ester dehydratase | 3-Hydroxypimeloyl-[acyl-carrier protein] methyl ester => Enoylpimeloyl-[acyl-carrier protein] methyl ester + H2O | mitochondria | 4.2.1.59 | Cre03.g208050.t1.2 | -
Enoylpimeloyl-[ACP] methyl ester reductase | Enoylpimeloyl-[acyl-carrier protein] methyl ester + H+ + NADPH => NADP+ + Pimeloyl-[acyl-carrier protein] methyl ester | mitochondria | 1.3.1.10 | Cre06.g294950.t1.1 | -
Pimeloyl-[ACP] methyl ester esterase | H2O + Pimeloyl-[acyl-carrier protein] methyl ester => Methanol + Pimeloyl-[acyl-carrier protein] | mitochondria | 3.1.1.85 | - | -
8-amino-7-oxononanoate synthase | L-Alanine + Pimeloyl-[acyl-carrier protein] => 8-Amino-7-oxononanoate + acyl carrier protein + CO2 | mitochondria | 2.3.1.47 | Cre17.g733650.t1.1 | -
adenosylmethionine-8-amino-7-oxononanoate transaminase | 8-Amino-7-oxononanoate + S-Adenosyl-L-methionine + H+ <=> S-Adenosyl-4-methylthio-2-oxobutanoate + 7,8-Diaminononanoate | mitochondria | 2.6.1.62 | Cre06.g277200.t1.2 | -
dethiobiotin synthase | ATP + CO2 + 7,8-Diaminononanoate => ADP + Dethiobiotin + 3 H+ + Phosphate | mitochondria | 6.3.3.3 | - | -
Biotin synthase | S-Adenosyl-L-methionine + Dethiobiotin + Sulfur => Biotin + 5'-Deoxyadenosine + H+ + L-Methionine | mitochondria | - | Cre06.g261150.t1.2 | -
biotin:CoA ligase (AMP-forming) | ATP + Biotin + H+ => Biotinyl-5'-AMP + Diphosphate | mitochondria | - | Cre12.g508852.t1.1 or Cre09.g406000.t1.1 | -
biotin:CoA ligase (AMP-forming) | Apo-[carboxylase] + Biotinyl-5'-AMP => AMP + Holo-[carboxylase] + H+ | mitochondria | - | Cre12.g508852.t1.1 or Cre09.g406000.t1.1 | -
biotin:CoA ligase (AMP-forming) | ATP + Biotin + H+ => Biotinyl-5'-AMP + Diphosphate | chloroplast | - | Cre12.g508852.t1.1 or Cre09.g406000.t1.1 | -
biotin:CoA ligase (AMP-forming) | Apo-[carboxylase] + Biotinyl-5'-AMP => AMP + Holo-[carboxylase] + H+ | chloroplast | - | Cre12.g508852.t1.1 or Cre09.g406000.t1.1 | -